Metabolic pathways - Dietzia psychralcaliphila (part 5 of 8)
KEGG pathway dpc01100
Organism: Dietzia psychralcaliphila (Prokaryotes > Bacteria > Actinomycetota > Dietzia)
Projected from a reference pathway through KEGG orthologs, so not all of it need apply to this organism.

[Trehalose biosynthesis, D-glucose-1P => trehalose (module M00565, partly present)]
(3) Amylose <=> Starch (R02110, EC 2.4.1.18). Catalysed by 1,4-alpha-glucan branching enzyme: A6048_09780.
(4) Starch <=> Maltodextrin. Starch + n H2O <=> (n+1) Maltodextrin (R11261, EC 3.2.1.68). Catalysed by isoamylase: A6048_06550.
(5) Maltodextrin <=> 1-alpha-D-[(1->4)-alpha-D-Glucosyl](n-1)-alpha-D-glucopyranoside (R01824, EC 5.4.99.15). Catalysed by (1->4)-alpha-D-glucan 1-alpha-D-glucosylmutase: A6048_06545.
(6) 1-alpha-D-[(1->4)-alpha-D-Glucosyl](n-1)-alpha-D-glucopyranoside <=> alpha,alpha-Trehalose. 1-alpha-D-[(1->4)-alpha-D-Glucosyl](n-1)-alpha-D-glucopyranoside + H2O <=> alpha,alpha-Trehalose + Maltodextrin (R11256, EC 3.2.1.141). Catalysed by maltooligosyltrehalose trehalohydrolase: A6048_06515.

[Methylcitrate cycle (module M00982, partly present)]
(1) Oxaloacetate + Propanoyl-CoA <=> 2-Methylcitrate. Reaction R00931. No gene is listed for this step.
(2) 2-Methylcitrate <=> 2-Methyl-trans-aconitate. Reaction R11263. No gene is listed for this step.
(3) 2-Methyl-trans-aconitate <=> (Z)-But-2-ene-1,2,3-tricarboxylate. Reaction R11264. No gene is listed for this step.
(4) (Z)-But-2-ene-1,2,3-tricarboxylate <=> (2S,3R)-3-Hydroxybutane-1,2,3-tricarboxylate. (2S,3R)-3-Hydroxybutane-1,2,3-tricarboxylate <=> (Z)-But-2-ene-1,2,3-tricarboxylate + H2O (R04425, EC 4.2.1.99). Catalysed by aconitate hydratase A / 2-methylisocitrate dehydratase: acnA.
(5) (2S,3R)-3-Hydroxybutane-1,2,3-tricarboxylate <=> Succinate. (2S,3R)-3-Hydroxybutane-1,2,3-tricarboxylate <=> Pyruvate + Succinate (R00409, EC 4.1.3.30). Catalysed by isocitrate/methylisocitrate lyase: A6048_14520.
(6) Succinate <=> Fumarate. Reaction R02164 (A6048_04440, sdhA, A6048_04435, A6048_09430, A6048_04450, A6048_09420, A6048_04445), as in step 8 of module M00009.
(7) Fumarate <=> (S)-Malate. Reaction R01082 (A6048_10230, aspA), as in step 9 of module M00009.
(8) (S)-Malate <=> Oxaloacetate. Reaction R00361 (A6048_09230), as in step 10 of module M00009.

[Molybdenum cofactor biosynthesis, GTP => molybdenum cofactor (module M00880, partly present)]
(1) GTP <=> (8S)-3',8-Cyclo-7,8-dihydroguanosine 5'-triphosphate. GTP + S-Adenosyl-L-methionine + Reduced acceptor <=> (8S)-3',8-Cyclo-7,8-dihydroguanosine 5'-triphosphate + 5'-Deoxyadenosine + L-Methionine + Acceptor (R09394, EC 4.1.99.22). Catalysed by GTP 3',8-cyclase: A6048_00815.
(2) (8S)-3',8-Cyclo-7,8-dihydroguanosine 5'-triphosphate <=> Precursor Z. (8S)-3',8-Cyclo-7,8-dihydroguanosine 5'-triphosphate + H2O <=> Precursor Z + Diphosphate (R11372, EC 4.6.1.17). Catalysed by cyclic pyranopterin monophosphate synthase: A6048_00735.
(3) Precursor Z <=> Molybdopterin. Precursor Z + 2 Thiocarboxy-[sulfur-carrier protein] <=> Molybdopterin + 2 Sulfur-carrier protein (R09395, EC 2.8.1.12). Catalysed by molybdopterin synthase catalytic subunit: A6048_00730.
(4) Molybdopterin <=> Adenylated molybdopterin. Reaction R09726. No gene is listed for this step.
(5) Adenylated molybdopterin <=> Molybdoenzyme molybdenum cofactor. Adenylated molybdopterin + Molybdate <=> Molybdoenzyme molybdenum cofactor + AMP + H2O (R09735, EC 2.10.1.1). Catalysed by molybdopterin molybdotransferase: A6048_00805, A6048_11820.

[Adenine ribonucleotide degradation, AMP => Urate (module M00958, partly present)]
(1) AMP <=> IMP. Reaction R00181. No gene is listed for this step.
(2) IMP <=> Inosine. IMP + H2O <=> Inosine + Orthophosphate (R01126, EC 3.1.3.5). Catalysed by 5'-nucleotidase: A6048_01695, A6048_11645.
(3) From the substrate of step 1: AMP <=> Adenosine. AMP + H2O <=> Adenosine + Orthophosphate (R00183, EC 3.1.3.5). Catalysed by 5'-nucleotidase: A6048_01695, A6048_11645.
(4) Adenosine <=> Inosine. Adenosine + H2O <=> Inosine + Ammonia (R01560, EC 3.5.4.4). Catalysed by adenosine deaminase: A6048_00625; purine-nucleoside/S-methyl-5'-thioadenosine phosphorylase / adenosine deaminase: A6048_06400.
(5) Inosine <=> Hypoxanthine. Inosine + Orthophosphate <=> Hypoxanthine + alpha-D-Ribose 1-phosphate (R01863, EC 2.4.2.1). Catalysed by purine-nucleoside phosphorylase: A6048_04500; purine-nucleoside/S-methyl-5'-thioadenosine phosphorylase / adenosine deaminase: A6048_06400.
(6) Hypoxanthine <=> Xanthine. Reaction R01768 or R01769. No gene is listed for this step.
(7) Xanthine <=> Urate. Reaction R02103 or R02107. No gene is listed for this step.

[Phenylalanine biosynthesis, chorismate => phenylpyruvate => phenylalanine (module M00024, partly present)]
(1) Chorismate <=> Prephenate (R01715, EC 5.4.99.5). Catalysed by chorismate mutase: A6048_12060.
(2) Prephenate <=> Phenylpyruvate. Prephenate <=> Phenylpyruvate + H2O + CO2 (R01373, EC 4.2.1.51). Catalysed by prephenate dehydratase: A6048_01390.
(3) Phenylpyruvate <=> L-Phenylalanine. L-Phenylalanine + 2-Oxoglutarate <=> Phenylpyruvate + L-Glutamate (R00694, EC 2.6.1.9). Catalysed by histidinol-phosphate aminotransferase: A6048_01700, A6048_06010, A6048_06815.

[Tyrosine biosynthesis, chorismate => HPP => tyrosine (module M00025, partly present)]
(1) Chorismate <=> Prephenate. Reaction R01715 (A6048_12060), as in step 1 of module M00024.
(2) Prephenate <=> 3-(4-Hydroxyphenyl)pyruvate. Prephenate + NAD+ <=> 3-(4-Hydroxyphenyl)pyruvate + CO2 + NADH + H+ (R01728, EC 1.3.1.12). Catalysed by prephenate dehydrogenase: A6048_01775.
(3) 3-(4-Hydroxyphenyl)pyruvate <=> L-Tyrosine. L-Tyrosine + 2-Oxoglutarate <=> 3-(4-Hydroxyphenyl)pyruvate + L-Glutamate (R00734, EC 2.6.1.9). Catalysed by histidinol-phosphate aminotransferase: A6048_01700, A6048_06010, A6048_06815.

[C1-unit interconversion, prokaryotes (module M00140, partly present)]
(1) Tetrahydrofolate <=> 5,10-Methylenetetrahydrofolate. 5,10-Methylenetetrahydrofolate + Glycine + H2O <=> Tetrahydrofolate + L-Serine (R00945, EC 2.1.2.1). Catalysed by glycine hydroxymethyltransferase: A6048_10615.
(2) 5,10-Methylenetetrahydrofolate <=> 5,10-Methenyltetrahydrofolate. 5,10-Methylenetetrahydrofolate + NADP+ <=> 5,10-Methenyltetrahydrofolate + NADPH (R01220, EC 1.5.1.5). Catalysed by methylenetetrahydrofolate dehydrogenase (NADP+) / methenyltetrahydrofolate cyclohydrolase: A6048_04335.
(3) 5,10-Methenyltetrahydrofolate <=> 10-Formyltetrahydrofolate. 5,10-Methenyltetrahydrofolate + H2O <=> 10-Formyltetrahydrofolate + H+ (R01655, EC 3.5.4.9). Catalysed by methylenetetrahydrofolate dehydrogenase (NADP+) / methenyltetrahydrofolate cyclohydrolase: A6048_04335.
(4) 10-Formyltetrahydrofolate <=> Tetrahydrofolate. Reaction R00943. No gene is listed for this step.

[Isoleucine biosynthesis, pyruvate => 2-oxobutanoate (module M00535, partly present)]
(1) Pyruvate <=> (R)-2-Methylmalate. Reaction R07399. No gene is listed for this step.
(2) (R)-2-Methylmalate <=> 2-Methylmaleate. (R)-2-Methylmalate <=> 2-Methylmaleate + H2O (R03896, EC 4.2.1.35). Catalysed by 3-isopropylmalate/(R)-2-methylmalate dehydratase large subunit: A6048_09555; 3-isopropylmalate/(R)-2-methylmalate dehydratase small subunit: A6048_09550.
(3) 2-Methylmaleate <=> D-erythro-3-Methylmalate. 2-Methylmaleate + H2O <=> D-erythro-3-Methylmalate (R03898, EC 4.2.1.35). Catalysed by 3-isopropylmalate/(R)-2-methylmalate dehydratase large subunit: A6048_09555; 3-isopropylmalate/(R)-2-methylmalate dehydratase small subunit: A6048_09550.
(4) D-erythro-3-Methylmalate <=> 2-Oxobutanoate. 2-Oxobutanoate + CO2 + NADH + H+ <=> D-erythro-3-Methylmalate + NAD+ (R00994, EC 1.1.1.85). Catalysed by 3-isopropylmalate dehydrogenase: A6048_09625.

[Methionine degradation (module M00035, partly present)]
(1) L-Methionine <=> S-Adenosyl-L-methionine. Orthophosphate + Diphosphate + S-Adenosyl-L-methionine <=> ATP + L-Methionine + H2O (R00177, EC 2.5.1.6). Catalysed by S-adenosylmethionine synthetase: A6048_08620.
(2) S-Adenosyl-L-methionine <=> S-Adenosyl-L-homocysteine. Reaction R04858. No gene is listed for this step.
(3) S-Adenosyl-L-homocysteine <=> L-Homocysteine. S-Adenosyl-L-homocysteine + H2O <=> Adenosine + L-Homocysteine (R00192, EC 3.13.2.1). Catalysed by adenosylhomocysteinase: A6048_04650.
(4) L-Serine + L-Homocysteine <=> L-Cystathionine. Reaction R01290. No gene is listed for this step.

[GABA biosynthesis, eukaryotes, putrescine => GABA (module M00135, partly present)]
(1) Putrescine <=> N-Acetylputrescine. Reaction R01156. No gene is listed for this step.
(2) N-Acetylputrescine <=> N4-Acetylaminobutanal. N-Acetylputrescine + H2O + Oxygen <=> N4-Acetylaminobutanal + Ammonia + Hydrogen peroxide (R04025, EC 1.4.3.4). Catalysed by monoamine oxidase: A6048_10805, A6048_13245.
(3) N4-Acetylaminobutanal <=> 4-Acetamidobutanoate. N4-Acetylaminobutanal + NAD+ + H2O <=> 4-Acetamidobutanoate + NADH + H+ (R05050, EC 1.2.1.3). Catalysed by aldehyde dehydrogenase (NAD+): A6048_04870, A6048_12615, A6048_15605.
(4) 4-Acetamidobutanoate <=> 4-Aminobutanoate. Reaction R01987. No gene is listed for this step.

[Assimilatory nitrate reduction, nitrate => ammonia (module M00531, partly present)]
(1) Nitrate <=> Nitrite. Nitrite + Acceptor + H2O <=> Nitrate + Reduced acceptor (R00798, EC 1.7.99.-). Catalysed by assimilatory nitrate reductase electron transfer subunit: A6048_03935; assimilatory nitrate reductase catalytic subunit: A6048_03930.
(2) Nitrite <=> Ammonia. Ammonia + 3 NAD+ + 2 H2O <=> Nitrite + 3 NADH + 3 H+ (R00787, EC 1.7.1.15). Catalysed by nitrite reductase (NADH) large subunit: A6048_03950; nitrite reductase (NADH) small subunit: A6048_03945.

[dTDP-D-angolosamine biosynthesis (module M00803, partly present)]
(1) dTDP-4-oxo-6-deoxy-D-glucose <=> dTDP-3,4-dioxo-2,6-dideoxy-D-glucose. dTDP-4-oxo-6-deoxy-D-glucose <=> dTDP-3,4-dioxo-2,6-dideoxy-D-glucose + H2O (R05518, EC 4.2.1.159). Catalysed by dTDP-4-dehydro-6-deoxy-alpha-D-glucopyranose 2,3-dehydratase: A6048_11420.
(2) dTDP-3,4-dioxo-2,6-dideoxy-D-glucose <=> dTDP-3-oxo-2,6-dideoxy-D-glucose. Reaction R08927. No gene is listed for this step.
(3) dTDP-3-oxo-2,6-dideoxy-D-glucose <=> dTDP-2,6-dideoxy-D-kanosamine (R08928). Catalysed by dTDP-3-amino-2,3,6-trideoxy-4-keto-D-glucose/dTDP-3-amino-3,4,6-trideoxy-alpha-D-glucose/dTDP-2,6-dideoxy-D-kanosamine transaminase: A6048_11425.
(4) dTDP-2,6-dideoxy-D-kanosamine <=> dTDP-D-angolosamine. Reaction R08929. No gene is listed for this step.

[Guanine ribonucleotide degradation, GMP => Urate (module M00959, partly present)]
(1) GMP <=> Guanosine. GMP + H2O <=> Guanosine + Orthophosphate (R01227, EC 3.1.3.5). Catalysed by 5'-nucleotidase: A6048_01695, A6048_11645.
(2) Guanosine <=> Guanine. Guanosine + Orthophosphate <=> Guanine + alpha-D-Ribose 1-phosphate (R02147, EC 2.4.2.1). Catalysed by purine-nucleoside phosphorylase: A6048_04500; purine-nucleoside/S-methyl-5'-thioadenosine phosphorylase / adenosine deaminase: A6048_06400.
(3) Guanine <=> Xanthine. Reaction R01676. No gene is listed for this step.
(4) Xanthine <=> Urate. Reaction R02103 or R02107. No gene is listed for this step.

[Zeaxanthin biosynthesis, lycopene => beta-carotene => zeaxanthin (module M01045, partly present)]
(1) Lycopene <=> gamma-Carotene (R05341, EC 5.5.1.19). Catalysed by lycopene beta-cyclase: A6048_08425.
(2) gamma-Carotene <=> beta-Carotene (R03824, EC 5.5.1.19). Catalysed by lycopene beta-cyclase: A6048_08425.
(3) beta-Carotene => beta-Cryptoxanthin. Reaction R07558. No gene is listed for this step.
(4) beta-Cryptoxanthin => Zeaxanthin. Reaction R07559. No gene is listed for this step.

[Further reactions]
* (25R)-3alpha,7alpha,12alpha-Trihydroxy-5beta-cholestan-26-oyl-CoA <=> (25S)-3alpha,7alpha,12alpha-Trihydroxy-5beta-cholestan-26-oyl-CoA (R08734, EC 5.1.99.4). Catalysed by alpha-methylacyl-CoA racemase: A6048_14880.
* (25R)-3alpha,7alpha-Dihydroxy-5beta-cholestanoyl-CoA <=> (25S)-3alpha,7alpha-Dihydroxy-5beta-cholestanoyl-CoA (R08739, EC 5.1.99.4). Catalysed by alpha-methylacyl-CoA racemase: A6048_14880.
* Obtusifoliol <=> 4alpha-Methyl-5alpha-ergosta-8,14,24(28)-trien-3beta-ol. Obtusifoliol + 3 [Reduced NADPH---hemoprotein reductase] + 3 Oxygen <=> 4alpha-Methyl-5alpha-ergosta-8,14,24(28)-trien-3beta-ol + Formate + 3 [Oxidized NADPH---hemoprotein reductase] + 4 H2O (R05731, EC 1.14.14.154). Catalysed by sterol 14alpha-demethylase: A6048_12595.
* 3-Hydroxypropionyl-CoA <=> Propenoyl-CoA. 3-Hydroxypropionyl-CoA <=> Propenoyl-CoA + H2O (R03045, EC 4.2.1.17). Catalysed by enoyl-CoA hydratase: A6048_03785; 3-hydroxyacyl-CoA dehydrogenase / enoyl-CoA hydratase / 3-hydroxybutyryl-CoA epimerase: A6048_03870, A6048_17365.
* 2-Methylfumaryl-CoA <=> 3-Methylfumaryl-CoA (R09283, EC 5.4.1.3). Catalysed by 2-methylfumaryl-CoA isomerase: A6048_10565.
* Lanosterol <=> 4,4-Dimethyl-5alpha-cholesta-8,14,24-trien-3beta-ol. Lanosterol + 3 [Reduced NADPH---hemoprotein reductase] + 3 Oxygen <=> 4,4-Dimethyl-5alpha-cholesta-8,14,24-trien-3beta-ol + Formate + 3 [Oxidized NADPH---hemoprotein reductase] + 4 H2O (R05640, EC 1.14.14.154). Catalysed by sterol 14alpha-demethylase: A6048_12595.
* Long-chain trans-2-enoyl-[acyl-carrier protein] => Long-chain acyl-[acyl-carrier protein]. Long-chain acyl-[acyl-carrier protein] + NAD+ <=> Long-chain trans-2-enoyl-[acyl-carrier protein] + NADH + H+ (R13261, EC 1.3.1.118). Catalysed by meromycolic acid enoyl-[acyl-carrier protein] reductase: A6048_08330.
* Very-long-chain 3-oxoacyl-[acyl-carrier protein] => Very-long-chain (3R)-3-hydroxyacyl-[acyl-carrier protein]. Very-long-chain (3R)-3-hydroxyacyl-[acyl-carrier protein] + NADP+ <=> Very-long-chain 3-oxoacyl-[acyl-carrier protein] + NADPH + H+ (R13263, EC 1.1.1.-). Catalysed by meromycolic acid 3-oxoacyl-[acyl-carrier protein] reductase: A6048_08335.
* Very-long-chain trans-2-enoyl-[acyl-carrier protein] => Very-long-chain acyl-[acyl-carrier protein]. Very-long-chain acyl-[acyl-carrier protein] + NAD+ <=> Very-long-chain trans-2-enoyl-[acyl-carrier protein] + NADH + H+ (R13265, EC 1.3.1.118). Catalysed by meromycolic acid enoyl-[acyl-carrier protein] reductase: A6048_08330.
* Ultra-long-chain mono-unsaturated 3-oxo-fatty acyl-[acyl-carrier protein] <=> Ultra-long-chain mono-unsaturated (3R)-3-hydroxyacyl-[acyl-carrier protein]. Ultra-long-chain mono-unsaturated (3R)-3-hydroxyacyl-[acyl-carrier protein] + NADP+ <=> Ultra-long-chain mono-unsaturated 3-oxo-fatty acyl-[acyl-carrier protein] + NADPH + H+ (R13267, EC 1.1.1.-). Catalysed by meromycolic acid 3-oxoacyl-[acyl-carrier protein] reductase: A6048_08335.
* Ultra-long-chain mono-unsaturated trans-2-enoyl-[acyl-carrier protein] <=> Ultra-long-chain mono-unsaturated acyl-[acyl-carrier protein]. Ultra-long-chain mono-unsaturated acyl-[acyl-carrier protein] + NAD+ <=> Ultra-long-chain mono-unsaturated trans-2-enoyl-[acyl-carrier protein] + NADH + H+ (R13269, EC 1.3.1.118). Catalysed by meromycolic acid enoyl-[acyl-carrier protein] reductase: A6048_08330.
* Ultra-long-chain di-unsaturated 3-oxo-fatty acyl-[acyl-carrier protein] <=> Ultra-long-chain di-unsaturated (3R)-3-hydroxyacyl-[acyl-carrier protein]. Ultra-long-chain di-unsaturated (3R)-3-hydroxyacyl-[acyl-carrier protein] + NADP+ <=> Ultra-long-chain di-unsaturated 3-oxo-fatty acyl-[acyl-carrier protein] + NADPH + H+ (R13271, EC 1.1.1.-). Catalysed by meromycolic acid 3-oxoacyl-[acyl-carrier protein] reductase: A6048_08335.
* Ultra-long-chain di-unsaturated trans-2-enoyl-[acyl-carrier protein] <=> Ultra-long-chain di-unsaturated acyl-[acyl-carrier protein]. Ultra-long-chain di-unsaturated acyl-[acyl-carrier protein] + NAD+ <=> Ultra-long-chain di-unsaturated trans-2-enoyl-[acyl-carrier protein] + NADH + H+ (R13273, EC 1.3.1.118). Catalysed by meromycolic acid enoyl-[acyl-carrier protein] reductase: A6048_08330.
* 2-Hydroxymuconate <=> gamma-Oxalocrotonate (R03966, EC 5.3.2.6). Catalysed by 4-oxalocrotonate tautomerase: A6048_06860.
* 2-Hydroxy-5-methyl-cis,cis-muconate <=> 2-Oxo-5-methyl-cis-muconate (R05389, EC 5.3.2.6). Catalysed by 4-oxalocrotonate tautomerase: A6048_06860.
* OPC8-CoA <=> trans-2-Enoyl-OPC8-CoA. OPC8-CoA + FAD <=> trans-2-Enoyl-OPC8-CoA + FADH2 (R07888, EC 1.3.3.6). Catalysed by acyl-CoA oxidase: A6048_02325.
* 3-Oxo-OPC8-CoA <=> OPC6-CoA. OPC6-CoA + Acetyl-CoA <=> CoA + 3-Oxo-OPC8-CoA (R07891, EC 2.3.1.16). Catalysed by acetyl-CoA acyltransferase: A6048_03220, A6048_03275, A6048_10580, A6048_13135.
* OPC6-CoA <=> trans-2-Enoyl-OPC6-CoA. OPC6-CoA + FAD <=> trans-2-Enoyl-OPC6-CoA + FADH2 (R07892, EC 1.3.3.6). Catalysed by acyl-CoA oxidase: A6048_02325.
* 3-Oxo-OPC6-CoA <=> OPC4-CoA. OPC4-CoA + Acetyl-CoA <=> CoA + 3-Oxo-OPC6-CoA (R07895, EC 2.3.1.16). Catalysed by acetyl-CoA acyltransferase: A6048_03220, A6048_03275, A6048_10580, A6048_13135.
* OPC4-CoA <=> trans-2-Enoyl-OPC4-CoA. OPC4-CoA + FAD <=> trans-2-Enoyl-OPC4-CoA + FADH2 (R07896, EC 1.3.3.6). Catalysed by acyl-CoA oxidase: A6048_02325.
* 3-Oxo-OPC4-CoA <=> (+)-7-Isojasmonic acid CoA. (+)-7-Isojasmonic acid CoA + Acetyl-CoA <=> CoA + 3-Oxo-OPC4-CoA (R07899, EC 2.3.1.16). Catalysed by acetyl-CoA acyltransferase: A6048_03220, A6048_03275, A6048_10580, A6048_13135.
* (2S)-Ethylmalonyl-CoA <=> (2R)-Ethylmalonyl-CoA (R09979, EC 5.1.99.1). Catalysed by methylmalonyl-CoA/ethylmalonyl-CoA epimerase: A6048_09795.
* 2-Oxoglutarate <=> L-Glutamate. L-Glutamate + NADP+ + H2O <=> 2-Oxoglutarate + Ammonia + NADPH + H+ (R00248, EC 1.4.1.13, 1.4.1.3, 1.4.1.4). Catalysed by glutamate dehydrogenase (NAD(P)+): A6048_02995; glutamate dehydrogenase (NADP+): A6048_15150; glutamate synthase (NADPH) large chain: A6048_01225; glutamate synthase (NADPH) small chain: gltD (A6048_01230).
* D-Erythrose 4-phosphate + Glycerone phosphate <=> Sedoheptulose 1,7-bisphosphate. Sedoheptulose 1,7-bisphosphate <=> Glycerone phosphate + D-Erythrose 4-phosphate (R01829, EC 4.1.2.13). Catalysed by fructose-bisphosphate aldolase, class II: A6048_14965.
* S-Adenosylmethioninamine <=> 5'-Methylthioadenosine. S-Adenosylmethioninamine + Putrescine <=> 5'-Methylthioadenosine + Spermidine (R01920, EC 2.5.1.16). Catalysed by spermidine synthase: A6048_07275.
* 5'-Methylthioadenosine <=> 5-Methylthio-D-ribose. 5'-Methylthioadenosine + H2O <=> Adenine + 5-Methylthio-D-ribose (R01401, EC 3.2.2.9). Catalysed by adenosylhomocysteine nucleosidase: A6048_00720.
* 5'-Methylthioadenosine <=> S-Methyl-5-thio-D-ribose 1-phosphate. 5'-Methylthioadenosine + Orthophosphate <=> Adenine + S-Methyl-5-thio-D-ribose 1-phosphate (R01402, EC 2.4.2.28). Catalysed by purine-nucleoside/S-methyl-5'-thioadenosine phosphorylase / adenosine deaminase: A6048_06400.
* Cobalt-sirohydrochlorin <=> Cobalt-factor III. Cobalt-sirohydrochlorin + S-Adenosyl-L-methionine <=> Cobalt-factor III + S-Adenosyl-L-homocysteine (R05808, EC 2.1.1.151). Catalysed by precorrin-2 C20-methyltransferase / precorrin-3B C17-methyltransferase: A6048_01045.
* Cobalt-precorrin 4 <=> Cobalt-precorrin 5A. Cobalt-precorrin 4 + S-Adenosyl-L-methionine <=> Cobalt-precorrin 5A + S-Adenosyl-L-homocysteine (R05810, EC 2.1.1.271). Catalysed by precorrin-4/cobalt-precorrin-4 C11-methyltransferase: A6048_00870.
* Cobalt-precorrin 6 <=> Cobalt-dihydro-precorrin 6. Cobalt-precorrin 6 + NADH + H+ <=> Cobalt-dihydro-precorrin 6 + NAD+ (R05812, EC 1.3.1.106). Catalysed by precorrin-6A/cobalt-precorrin-6A reductase: A6048_00845.
* Cobalt-dihydro-precorrin 6 <=> Cobalt-precorrin 7. Cobalt-dihydro-precorrin 6 + S-Adenosyl-L-methionine <=> Cobalt-precorrin 7 + S-Adenosyl-L-homocysteine + CO2 (R07774, EC 2.1.1.196). Catalysed by precorrin-6B C5,15-methyltransferase / cobalt-precorrin-6B C5,C15-methyltransferase: A6048_00865.
* Cobalt-precorrin 7 <=> Cobalt-precorrin 8. Cobalt-precorrin 7 + S-Adenosyl-L-methionine <=> Cobalt-precorrin 8 + S-Adenosyl-L-homocysteine (R07775, EC 2.1.1.289). Catalysed by precorrin-6B C5,15-methyltransferase / cobalt-precorrin-6B C5,C15-methyltransferase: A6048_00865.
* Cobalt-precorrin 8 <=> Cobyrinate (R05814, EC 5.4.99.60). Catalysed by precorrin-8X/cobalt-precorrin-8 methylmutase: cobH.
* Cobyrinate <=> Cob(II)yrinate a,c diamide. Cobyrinate + 2 L-Glutamine + 2 ATP + 2 H2O <=> Cob(II)yrinate a,c diamide + 2 L-Glutamate + 2 ADP + 2 Orthophosphate (R05815, EC 6.3.5.11). Catalysed by cobyrinic acid a,c-diamide synthase: A6048_00850.
* 2,3-Dimethyl-5-phytylquinol <=> gamma-Tocopherol (R07502, EC 5.5.1.24). Catalysed by tocopherol cyclase: A6048_10625.
* 2-Methyl-6-phytylquinol <=> delta-Tocopherol (R07503, EC 5.5.1.24). Catalysed by tocopherol cyclase: A6048_10625.
* 6-Geranylgeranyl-2,3-dimethylbenzene-1,4-diol <=> gamma-Tocotrienol. gamma-Tocotrienol <=> 6-Geranylgeranyl-2,3-dimethylbenzene-1,4-diol (R10624, EC 5.5.1.24). Catalysed by tocopherol cyclase: A6048_10625.
* 6-Geranylgeranyl-2-methylbenzene-1,4-diol <=> delta-Tocotrienol. delta-Tocotrienol <=> 6-Geranylgeranyl-2-methylbenzene-1,4-diol (R10623, EC 5.5.1.24). Catalysed by tocopherol cyclase: A6048_10625.
* Geranylgeranyl diphosphate <=> Prephytoene diphosphate. 2 Geranylgeranyl diphosphate <=> Diphosphate + Prephytoene diphosphate (R02065, EC 2.5.1.32). Catalysed by 15-cis-phytoene synthase: A6048_12880.
* Prephytoene diphosphate <=> 15-cis-Phytoene. Prephytoene diphosphate <=> Diphosphate + 15-cis-Phytoene (R04218, EC 2.5.1.32). Catalysed by 15-cis-phytoene synthase: A6048_12880.
* Dolichyl phosphate D-mannose + [Protein]-L-serine <=> (Man)1 (Ser/Thr)1. Dolichyl phosphate D-mannose + [Protein]-L-serine <=> Dolichyl phosphate + G13027 (R07620, EC 2.4.1.109). Catalysed by dolichyl-phosphate-mannose-protein mannosyltransferase: A6048_11750.
* 5-Oxopentanoate <=> Glutarate. 5-Oxopentanoate + NAD+ + H2O <=> Glutarate + NADH + H+ (R02401, EC 1.2.1.20). Catalysed by succinate-semialdehyde dehydrogenase / glutarate-semialdehyde dehydrogenase: A6048_01285, A6048_02970, A6048_12215.
* D-Glycerate <=> 2-Phospho-D-glycerate. D-Glycerate + ATP <=> 2-Phospho-D-glycerate + ADP (R08572, EC 2.7.1.165). Catalysed by glycerate 2-kinase: A6048_01190.
* 2-Phosphoglycolate <=> Glycolate. 2-Phosphoglycolate + H2O <=> Glycolate + Orthophosphate (R01334, EC 3.1.3.18). Catalysed by phosphoglycolate phosphatase: A6048_06005, A6048_11695.
* Glycolate + Oxygen <=> Glyoxylate + Hydrogen peroxide (R00475, EC 1.1.3.15). Catalysed by glycolate dehydrogenase FAD-linked subunit: A6048_04305.
* D-Ribulose 1-phosphate <=> Glycerone phosphate. D-Ribulose 1-phosphate <=> Glycerone phosphate + Glycolaldehyde (R12696, EC 4.1.2.17). Catalysed by L-fuculose-phosphate aldolase: A6048_13235.
* 2-Methoxy-6-all-trans-polyprenyl-1,4-benzoquinol <=> 5-Methoxy-2-methyl-3-(all-trans-polyprenyl)benzene-1,4-diol. S-Adenosyl-L-methionine + 2-Methoxy-6-all-trans-polyprenyl-1,4-benzoquinol <=> S-Adenosyl-L-homocysteine + 5-Methoxy-2-methyl-3-(all-trans-polyprenyl)benzene-1,4-diol (R09737, EC 2.1.1.201). Catalysed by demethylmenaquinone methyltransferase / 2-methoxy-6-polyprenyl-1,4-benzoquinol methylase: A6048_12925.
* UDP-glucose <=> UDP-glucuronate. UDP-glucose + H2O + 2 NAD+ <=> UDP-glucuronate + 2 NADH + 2 H+ (R00286, EC 1.1.1.22). Catalysed by UDPglucose 6-dehydrogenase: A6048_15190.
* 4-Methylbenzyl alcohol <=> p-Tolualdehyde. 4-Methylbenzyl alcohol + NAD+ <=> p-Tolualdehyde + NADH + H+ (R05282, EC 1.1.1.90). Catalysed by aryl-alcohol dehydrogenase: A6048_04865.
* 2-Methylbenzyl alcohol <=> 2-Methylbenzaldehyde. 2-Methylbenzyl alcohol + NAD+ <=> 2-Methylbenzaldehyde + NADH + H+ (R05348, EC 1.1.1.90). Catalysed by aryl-alcohol dehydrogenase: A6048_04865.
* 3-Methylbenzyl alcohol <=> 3-Methylbenzaldehyde. 3-Methylbenzyl alcohol + NAD+ <=> 3-Methylbenzaldehyde + NADH + H+ (R05347, EC 1.1.1.90). Catalysed by aryl-alcohol dehydrogenase: A6048_04865.
* 2-(1,2-Epoxy-1,2-dihydrophenyl)acetyl-CoA <=> 2-Oxepin-2(3H)-ylideneacetyl-CoA (R09837, EC 5.3.3.18). Catalysed by 2-(1,2-epoxy-1,2-dihydrophenyl)acetyl-CoA isomerase: A6048_09495.
* 3-Oxo-5,6-dehydrosuberyl-CoA <=> 5-Carboxy-2-pentenoyl-CoA. 3-Oxo-5,6-dehydrosuberyl-CoA + CoA <=> 5-Carboxy-2-pentenoyl-CoA + Acetyl-CoA (R09839, EC 2.3.1.223). Catalysed by 2-(1,2-epoxy-1,2-dihydrophenyl)acetyl-CoA isomerase: A6048_09495.
* 5-Carboxy-2-pentenoyl-CoA <=> (3S)-3-Hydroxyadipyl-CoA. 5-Carboxy-2-pentenoyl-CoA + H2O <=> (3S)-3-Hydroxyadipyl-CoA (R06942, EC 4.2.1.17). Catalysed by enoyl-CoA hydratase: A6048_03785; 3-hydroxyacyl-CoA dehydrogenase / enoyl-CoA hydratase / 3-hydroxybutyryl-CoA epimerase: A6048_03870, A6048_17365.
* (3S)-3-Hydroxyadipyl-CoA <=> 3-Oxoadipyl-CoA. (3S)-3-Hydroxyadipyl-CoA + NAD+ <=> 3-Oxoadipyl-CoA + NADH + H+ (R06941, EC 1.1.1.157, 1.1.1.35). Catalysed by 3-hydroxybutyryl-CoA dehydrogenase: A6048_14515; 3-hydroxyacyl-CoA dehydrogenase / enoyl-CoA hydratase / 3-hydroxybutyryl-CoA epimerase: A6048_03870, A6048_17365.
* 3-Oxoadipyl-CoA <=> Succinyl-CoA. Succinyl-CoA + Acetyl-CoA <=> CoA + 3-Oxoadipyl-CoA (R00829, EC 2.3.1.16). Catalysed by acetyl-CoA acyltransferase: A6048_03220, A6048_03275, A6048_10580, A6048_13135.
* Pyruvate <=> L-Alanine. L-Alanine + 2-Oxoglutarate <=> Pyruvate + L-Glutamate (R00258, EC 2.6.1.2). Catalysed by alanine-synthesizing transaminase: A6048_15180, A6048_16790.
* 5,10-Methylenetetrahydromethanopterin <=> 5-Methyl-5,6,7,8-tetrahydromethanopterin. 5,10-Methylenetetrahydromethanopterin + Reduced coenzyme F420 <=> 5-Methyl-5,6,7,8-tetrahydromethanopterin + Coenzyme F420 (R04464, EC 1.5.98.2). Catalysed by 5,10-methylenetetrahydromethanopterin reductase: A6048_02280.
* (6Z,9Z,12Z,15Z,18Z,21Z)-Tetracosahexaenoyl-CoA => (2E,6Z,9Z,12Z,15Z,18Z,21Z)-Tetracosaheptaenoyl-CoA. (6Z,9Z,12Z,15Z,18Z,21Z)-Tetracosahexaenoyl-CoA + Oxygen <=> (2E,6Z,9Z,12Z,15Z,18Z,21Z)-Tetracosaheptaenoyl-CoA + Hydrogen peroxide (R07934, EC 1.3.3.6). Catalysed by acyl-CoA oxidase: A6048_02325.
* (6Z,9Z,12Z,15Z,18Z)-Tetracosapentaenoyl-CoA => (2E,6Z,9Z,12Z,15Z,18Z)-Tetracosahexaenoyl-CoA. (6Z,9Z,12Z,15Z,18Z)-Tetracosapentaenoyl-CoA + Oxygen <=> (2E,6Z,9Z,12Z,15Z,18Z)-Tetracosahexaenoyl-CoA + Hydrogen peroxide (R07950, EC 1.3.3.6). Catalysed by acyl-CoA oxidase: A6048_02325.
* Anthraniloyl-CoA <=> 2-Methylquinolin-4-ol. Anthraniloyl-CoA + 2 Malonyl-CoA <=> 2-Methylquinolin-4-ol + 3 CO2 + 3 CoA (R12049, EC 2.3.1.-). Catalysed by acyl carrier protein: A6048_05950, A6048_11390.
* Indoleglycerol phosphate <=> Indole. Indoleglycerol phosphate <=> Indole + D-Glyceraldehyde 3-phosphate (R02340, EC 4.2.1.20). Catalysed by tryptophan synthase alpha chain: A6048_06885; tryptophan synthase beta chain: A6048_06880; tryptophan synthase beta chain: A6048_00120.
* Acetate <=> Acetyl-CoA. ATP + Acetate + CoA <=> AMP + Diphosphate + Acetyl-CoA (R00235, EC 6.2.1.1). Catalysed by acetyl-CoA synthetase: A6048_02405, A6048_03540, A6048_12565.
* D-Glucose 1-phosphate <=> UDP-glucose. UTP + D-Glucose 1-phosphate <=> Diphosphate + UDP-glucose (R00289, EC 2.7.7.9). Catalysed by UTP--glucose-1-phosphate uridylyltransferase: A6048_11825.
* 5,10-Methylenetetrahydrofolate <=> 5-Methyltetrahydrofolate. 5-Methyltetrahydrofolate + NAD+ <=> 5,10-Methylenetetrahydrofolate + NADH + H+ (R07168, EC 1.5.1.54). Catalysed by methylenetetrahydrofolate reductase (NADH): A6048_06305.
* 2-Oxo-3-hydroxy-4-phosphobutanoate <=> O-Phospho-4-hydroxy-L-threonine. O-Phospho-4-hydroxy-L-threonine + 2-Oxoglutarate <=> 2-Oxo-3-hydroxy-4-phosphobutanoate + L-Glutamate (R05085, EC 2.6.1.52). Catalysed by phosphoserine aminotransferase: A6048_04035.
* Pyridoxine phosphate <=> Pyridoxal phosphate. Pyridoxine phosphate + Oxygen <=> Hydrogen peroxide + Pyridoxal phosphate (R00278, EC 1.4.3.5). Catalysed by pyridoxamine 5'-phosphate oxidase: A6048_04040, A6048_13515.
* Thiamin monophosphate <=> Thiamine. Thiamin monophosphate + H2O <=> Thiamine + Orthophosphate (R02135, EC 3.1.3.100). Catalysed by ribosome biogenesis GTPase / thiamine phosphate phosphatase: A6048_04715.
* 2-trans,6-trans-Farnesal <=> Farnesoic acid. 2-trans,6-trans-Farnesal + NAD+ + H2O <=> Farnesoic acid + NADH + H+ (R08146, EC 1.2.1.3). Catalysed by aldehyde dehydrogenase (NAD+): A6048_04870, A6048_12615, A6048_15605.
* 3-Ureidopropionate <=> beta-Alanine. 3-Ureidopropionate + H2O <=> beta-Alanine + CO2 + Ammonia (R00905, EC 3.5.1.6). Catalysed by beta-ureidopropionase / N-carbamoyl-L-amino-acid hydrolase: A6048_00305.
* (R)-3-Ureidoisobutyrate <=> (R)-3-Amino-2-methylpropanoate. (R)-3-Ureidoisobutyrate + H2O <=> (R)-3-Amino-2-methylpropanoate + CO2 + Ammonia (R04666, EC 3.5.1.6). Catalysed by beta-ureidopropionase / N-carbamoyl-L-amino-acid hydrolase: A6048_00305.
* L-Threonine <=> 2-Oxobutanoate. L-Threonine <=> 2-Oxobutanoate + Ammonia (R00996, EC 4.3.1.19). Catalysed by threonine dehydratase: A6048_06485.
* S-Adenosyl-L-homocysteine <=> S-Ribosyl-L-homocysteine. S-Adenosyl-L-homocysteine + H2O <=> S-Ribosyl-L-homocysteine + Adenine (R00194, EC 3.2.2.9). Catalysed by adenosylhomocysteine nucleosidase: A6048_00720.
* Ammonia <=> L-Glutamine. ATP + L-Glutamate + Ammonia <=> ADP + Orthophosphate + L-Glutamine (R00253, EC 6.3.1.2). Catalysed by glutamine synthetase: A6048_00280, A6048_02185, A6048_06060, A6048_06095.
* Propanoyl-CoA <=> Propenoyl-CoA. Propanoyl-CoA + Oxygen <=> Propenoyl-CoA + Hydrogen peroxide (R12356, EC 1.3.3.6). Catalysed by acyl-CoA oxidase: A6048_02325.
* 3-Oxopropanoate <=> Acetyl-CoA. 3-Oxopropanoate + CoA + NAD+ <=> Acetyl-CoA + CO2 + NADH + H+ (R00705, EC 1.2.1.18, 1.2.1.27). Catalysed by malonate-semialdehyde dehydrogenase (acetylating) / methylmalonate-semialdehyde dehydrogenase: A6048_12560.
